# Cardiolipin Biosynthesis CL(16:1(9Z)/20:3(11Z,14Z,17Z)/22:5(4Z,7Z,10Z,13Z,16Z)/16:0) (SMP0210931)

Organism: Homo sapiens
Category: Metabolite Pathway / Metabolic

## Description
Cardiolipin (CL) is an important component of the inner mitochondrial membrane where it constitutes about 20% of the total lipid composition. It is essential for the optimal function of numerous enzymes that are involved in mitochondrial energy metabolism (Wikipedia). Cardiolipin biosynthesis occurs mainly in the mitochondria, but there also exists an alternative synthesis route for CDP-diacylglycerol that takes place in the endoplasmic reticulum. This second route may supplement this pathway. All membrane-localized enzymes are coloured dark green in the image. First, dihydroxyacetone phosphate (or glycerone phosphate) from glycolysis is used by the cytosolic enzyme glycerol-3-phosphate dehydrogenase [NAD(+)] to synthesize sn-glycerol 3-phosphate. Second, the mitochondrial outer membrane enzyme glycerol-3-phosphate acyltransferase esterifies an acyl-group to the sn-1 position of sn-glycerol 3-phosphate to form 1-acyl-sn-glycerol 3-phosphate (lysophosphatidic acid or LPA). Third, the enzyme 1-acyl-sn-glycerol-3-phosphate acyltransferase converts LPA into phosphatidic acid (PA or 1,2-diacyl-sn-glycerol 3-phosphate) by esterifying an acyl-group to the sn-2 position of the glycerol backbone. PA is then transferred to the inner mitochondrial membrane to continue cardiolipin synthesis. Fourth, magnesium-dependent phosphatidate cytidylyltransferase catalyzes the conversion of PA into CDP-diacylglycerol. Fifth, CDP-diacylglycerol--glycerol-3-phosphate 3-phosphatidyltransferase synthesizes phosphatidylglycerophosphate (PGP). Sixth, phosphatidylglycerophosphatase and protein-tyrosine phosphatase dephosphorylates PGP to form phosphatidylglycerol (PG). Last, cardiolipin synthase catalyzes the synthesis of cardiolipin by transferring a phosphatidyl group from a second CDP-diacylglycerol to PG. It requires a divalent metal cation cofactor.

## Proteins
Glycerol-3-phosphate dehydrogenase [NAD(+)], cytoplasmic (GPD1, P21695); 1-Acyl-sn-glycerol-3-phosphate acyltransferase epsilon (AGPAT5, Q9NUQ2); Phosphatidate cytidylyltransferase 2 (CDS2, O95674); CDP-diacylglycerol--glycerol-3-phosphate 3-phosphatidyltransferase, mitochondrial (PGS1, Q32NB8); Phosphatidylglycerophosphatase and protein-tyrosine phosphatase 1 (PTPMT1, Q8WUK0); Cardiolipin synthase (CRLS1, Q9UJA2); Glycerol-3-phosphate acyltransferase

## Genes in the diagram
GPAM

## Metabolites
CDP-DG(22:5(4Z,7Z,10Z,13Z,16Z)/16:0); Coenzyme A; Cytidine monophosphate; Cytidine triphosphate; Dihydroxyacetone phosphate; Eicosatrienoyl-CoA; Glycerol 3-phosphate; Hydrogen Ion; LysoPA(16:1(9Z)/0:0); NAD; NADH; PG(16:0/16:0); Phosphate; Pyrophosphate; Water

## Reactions among these elements
1. Dihydroxyacetone phosphate + NADH => Glycerol 3-phosphate + NAD; catalyst: Glycerol-3-phosphate dehydrogenase [NAD(+)], cytoplasmic (GPD1)

## References
PMID 16678169, PMID 21173190, PMID 22409430, PMID 16460752, PMID 24549054, PMID 7772607, PMID 14702039, PMID 17974005